One subsystem of Path2Models BMID000000141243, a genome-scale metabolic model of Pseudomonas aeruginosa (strain LESB58): 12 reactions and 23 genes.
The model assigns no subsystems; reactions are grouped by the KEGG pathway of their KEGG reaction, so a group may be only a fragment of its pathway. Arrows are two-way because the pipeline did not curate directions.

1. ATP:(R)-glycerate 3-phosphotransferase, EC 2.7.1.31
   H(+) + 3-phospho-D-glycerate + ADP <=> D-glycerate + ATP  (intracellular)
   Genes: PLES_42711 or MetaCyc_GHJW_4321_MONOMER

2. D-Glyceraldehyde:NAD+ oxidoreductase, EC 1.2.1.3
   H2O + D-glyceraldehyde + NAD(+) <=> 2 H(+) + NADH(2-) + D-glycerate  (intracellular)
   Genes: PLES_09541 or PLES_33381 or PLES_42961 or PLES_52851

3. propane-1,3-diol:NAD+ 1-oxidoreductase, EC 1.1.1.202
   H(+) + NADH(2-) + 3-hydroxypropanal <=> propane-1,3-diol + NAD(+)  (intracellular)
   Genes: MetaCyc_GHJW_3135_MONOMER

4. triacylglycerol acylhydrolase, EC 3.1.1.3, 3.1.1.34, 3.1.1.79
   H2O + a triacylglycerol <=> H(+) + 1,2-diacyl-sn-glycerol + fatty acid anion  (intracellular)
   Genes: PLES_22021

5. 1,2-diacyl-sn-glycerol acylhydrolase, EC 3.1.1.-, 3.1.1.3, 3.1.1.79
   H2O + 1,2-diacyl-sn-glycerol <=> H(+) + a monoacylglycerol + fatty acid anion  (intracellular)
   Genes: PLES_22021

6. ATP:1,2-diacylglycerol 3-phosphotransferase, EC 2.7.1.107
   H(+) + a 1,2-diacylglycerol-3-phosphate + ADP <=> ATP + 1,2-diacyl-sn-glycerol  (intracellular)
   Genes: PLES_14321 or MetaCyc_GHJW_1450_MONOMER

7. 1,2-diacyl-sn-glycerol 3-phosphate phosphohydrolase, EC 3.1.3.4, 3.1.3.81
   1,2-diacyl-sn-glycerol + phosphate <=> a 1,2-diacylglycerol-3-phosphate + H2O  (intracellular)
   Genes: PLES_14321

8. acyl-CoA:1-acyl-sn-glycerol-3-phosphate 2-O-acyltransferase, EC 2.3.1.51
   a 1,2-diacylglycerol-3-phosphate + CoA <=> 1-acyl-sn-glycerol 3-phosphate + acyl-CoA  (intracellular)
   Genes: PLES_00041 or PLES_47291 or MetaCyc_GHJW_5_MONOMER

9. acyl-CoA:sn-glycerol-3-phosphate 1-O-acyltransferase, EC 2.3.1.15
   CoA + 1-acyl-sn-glycerol 3-phosphate <=> acyl-CoA + sn-glycerol 3-phosphate(2-)  (intracellular)
   Genes: PLES_05781 or PLES_13111 or PLES_20941 or MetaCyc_GHJW_581_MONOMER or MetaCyc_GHJW_1327_MONOMER or MetaCyc_GHJW_2125_MONOMER

10. acyl-CoA:1,2-diacyl-sn-glycerol O-acyltransferase, EC 2.3.1.20
   CoA + a triacylglycerol <=> acyl-CoA + 1,2-diacyl-sn-glycerol  (intracellular)
   Genes: PLES_22021

11. ATP:glycerol 3-phosphotransferase, EC 2.7.1.30
   H(+) + sn-glycerol 3-phosphate(2-) + ADP <=> ATP + alditol  (intracellular)
   Genes: PLES_14521 or PLES_14551 or PLES_39251 or MetaCyc_GHJW_1470_MONOMER

12. sn-glycerol-3-phosphate phosphohydrolase, EC 3.1.3.21
   H2O + sn-glycerol 3-phosphate(2-) <=> alditol + phosphate  (intracellular)
   Genes: PLES_14521 or PLES_14551 or PLES_39251

Subsystem: Glycerolipid metabolism